Cardiolipin Biosynthesis CL(16:0/18:0/18:1(11Z)/20:4(5Z,8Z,11Z,14Z)) (SMP0083583, PW084601)

Organism: Caenorhabditis elegans
Category: Metabolite Pathway / Metabolic

Summary:
Cardiolipin (CL) is an important component of the inner mitochondrial membrane where it constitutes about 20% of the total lipid composition. It is essential for the optimal function of numerous enzymes that are involved in mitochondrial energy metabolism (Wikipedia). Cardiolipin biosynthesis occurs mainly in the mitochondria, but there also exists an alternative synthesis route for CDP-diacylglycerol that takes place in the endoplasmic reticulum. This second route may supplement this pathway. All membrane-localized enzymes are coloured dark green in the image. First, dihydroxyacetone phosphate (or glycerone phosphate) from glycolysis is used by the cytosolic enzyme glycerol-3-phosphate dehydrogenase [NAD(+)] to synthesize sn-glycerol 3-phosphate. Second, the mitochondrial outer membrane enzyme glycerol-3-phosphate acyltransferase esterifies an acyl-group to the sn-1 position of sn-glycerol 3-phosphate to form 1-acyl-sn-glycerol 3-phosphate (lysophosphatidic acid or LPA). Third, the enzyme 1-acyl-sn-glycerol-3-phosphate acyltransferase converts LPA into phosphatidic acid (PA or 1,2-diacyl-sn-glycerol 3-phosphate) by esterifying an acyl-group to the sn-2 position of the glycerol backbone. PA is then transferred to the inner mitochondrial membrane to continue cardiolipin synthesis. Fourth, magnesium-dependent phosphatidate cytidylyltransferase catalyzes the conversion of PA into CDP-diacylglycerol. Fifth, CDP-diacylglycerol--glycerol-3-phosphate 3-phosphatidyltransferase synthesizes phosphatidylglycerophosphate (PGP). Sixth, phosphatidylglycerophosphatase and protein-tyrosine phosphatase dephosphorylates PGP to form phosphatidylglycerol (PG). Last, cardiolipin synthase catalyzes the synthesis of cardiolipin by transferring a phosphatidyl group from a second CDP-diacylglycerol to PG.

Proteins:
Probable glycerol-3-phosphate dehydrogenase 2 (gpdh-2, P34517); Probable cardiolipin synthase (CMP-forming) (crls-1, O01916); Uncharacterized protein (F13D11.3, Q19388); CDP-diacylglycerol--glycerol-3-phosphate 3-phosphatidyltransferase (pgs-1, Q9BL79); Phosphatidate cytidylyltransferase (cdgs-1, P53439); Putative 1-acyl-sn-glycerol-3-phosphate acyltransferase acl-1 (acl-1, Q93841); Probable glycerol-3-phosphate acyltransferase, mitochondrial (acl-6, Q22949)

Metabolites:
CDP-DG(16:0/18:0); CDP-DG(18:1(11Z)/20:4(5Z,8Z,11Z,14Z)); CL(16:0/18:0/18:1(11Z)/20:4(5Z,8Z,11Z,14Z)); Coenzyme A; Cytidine monophosphate; Cytidine triphosphate; Dihydroxyacetone phosphate; Glycerol 3-phosphate; Hydrogen Ion; LPA(16:0/0:0); NAD; NADH; PA(16:0/18:0); PG(16:0/18:0); PGP(16:0/18:0); Palmityl-CoA; Phosphate; Pyrophosphate; Stearoyl-CoA; Water

Reactions and transport:
1. NADH + Dihydroxyacetone phosphate + Hydrogen Ion => NAD + Glycerol 3-phosphate; enzyme: Glycerol-3-phosphate dehydrogenase [NAD(+)], cytoplasmic (gpdh-2)
2. Palmityl-CoA + Glycerol 3-phosphate => Coenzyme A + LPA(16:0/0:0); enzyme: Probable glycerol-3-phosphate acyltransferase, mitochondrial (acl-6)
3. Stearoyl-CoA + LPA(16:0/0:0) => Coenzyme A + PA(16:0/18:0); enzyme: Putative 1-acyl-sn-glycerol-3-phosphate acyltransferase acl-1 (acl-1)
4. Transport: PA(16:0/18:0) [Mitochondrial Outer Membrane] => PA(16:0/18:0) [Mitochondrial Inner Membrane]
5. Cytidine triphosphate + PA(16:0/18:0) => CDP-DG(16:0/18:0) + Pyrophosphate; enzyme: Phosphatidate cytidylyltransferase (cdgs-1); EC 2.7.7.41
6. CDP-DG(16:0/18:0) + Glycerol 3-phosphate => Cytidine monophosphate + PGP(16:0/18:0); enzyme: CDP-diacylglycerol--glycerol-3-phosphate 3-phosphatidyltransferase (pgs-1); EC 2.7.8.5
7. Water + PGP(16:0/18:0) => PG(16:0/18:0) + Phosphate; enzyme: Uncharacterized protein (F13D11.3)
8. CDP-DG(18:1(11Z)/20:4(5Z,8Z,11Z,14Z)) + PG(16:0/18:0) => Cytidine monophosphate + CL(16:0/18:0/18:1(11Z)/20:4(5Z,8Z,11Z,14Z)); enzyme: Probable cardiolipin synthase (CMP-forming) (crls-1)

Linked pathways:
Glycolysis via Dihydroxyacetone phosphate

References:
PMID 22409430, PMID 28978773, PMID 26121959, PMID 7906398, PMID 9851916, PMID 24449268